One subsystem of 90062.4 (emmamglass/PATHGENN), a genome-scale metabolic model of Leptospira interrogans serovar Icterohaemorrhagiae: 14 reactions and 26 genes.
The model file names no subsystems; reactions are grouped by the subsystem or pathway that their identifiers have in BiGG, VMH, KEGG or MetaCyc, so a group may be only a fragment of its pathway.
The model names genes by KEGG entries, such as ssob:DK181_03195. These are probably homologs, not this organism's own genes.

- 2-Oxosuccinamate + H2O <-> NH3 + Oxaloacetate in the cytosol. 2-Oxosuccinamate amidohydrolase (EC 3.5.1.-, 3.5.1.3), encoded by ssob:DK181_03195 or hgn:E6W36_08880 or grc:GI584_06905 or sod:Sant_1609 or lie:LIF_A0194.
- 2-Oxoglutarate + L-Aspartate <-> L-Glutamate + Oxaloacetate in the cytosol. 2-oxoglutarate-glutamate aminotransferase (EC 2.6.1.1), encoded by lic:LIC_11790 or pmut:DPM13_18890 or pho:PH0771 or kst:KSMBR1_2855.
- 2-Oxoglutarate + L-Alanine <-> Pyruvate + L-Glutamate in the cytosol. ALT (EC 2.6.1.2), encoded by lie:LIF_A3332 or lie:LIF_A2468.
- L-Glutamine + D-fructose-6-phosphate <-> D-Glucosamine phosphate + L-Glutamate in the cytosol. Glucosamine--Fructose-6-Phosphate Aminotransferase (Isomerizing) (EC 2.6.1.16), encoded by red:roselon_00100 or lil:LA_3801.
- ATP + NH3 + L-Glutamate -> ADP + Phosphate + L-Glutamine + H+ in the cytosol. Glutamate-Ammonia Ligase (EC 6.3.1.2), encoded by lil:LA_1313.
- NADP + 2 L-Glutamate <-> NADPH + 2-Oxoglutarate + L-Glutamine + H+ in the cytosol. GOGAT (EC 1.4.1.13), encoded by lis:LIL_12783.
- 2-Oxoglutaramate + H2O <-> NH3 + 2-Oxoglutarate in the cytosol. 2-Oxoglutaramate amidohydrolase (EC 3.5.1.-, 3.5.1.111, 3.5.1.3), encoded by ssob:DK181_03195 or hgn:E6W36_08880 or grc:GI584_06905 or sod:Sant_1609 or lie:LIF_A0194.
- H2O + NADP + L-Glutamate <-> NADPH + NH3 + 2-Oxoglutarate + H+ in the cytosol. Glutamate Dehydrogenase 2 (EC 1.4.1.3, 1.4.1.4), encoded by lis:LIL_12783.
- H2O + L-Glutamine -> NH3 + L-Glutamate in the cytosol. GLUN (EC 3.5.1.2, 3.5.1.38, 6.3.5.4), encoded by hht:F506_08165 or haxi:HAALTHF_04080n or fmi:F0R74_09270 or lil:LA_1239 or lil:LA_0727 or ctc:CTC_01706.
- L-Asparagine + H2O -> NH3 + L-Aspartate in the cytosol. ASNN (EC 3.5.1.1, 3.5.1.38), encoded by lec:LGMK_02530 or hht:F506_08165.
- H2O + O2 + L-Aspartate -> NH3 + H2O2 + Oxaloacetate in the cytosol. L-ASPARTATE-OXIDASE-RXN (EC 1.4.3.16, 1.4.3.2), encoded by lil:LA_1511.
- L-Aspartate <-> NH3 + Fumarate in the cytosol. L-Aspartate ammonia-lyase (EC 3.5.1.38, 4.3.1.1), encoded by caby:Cabys_2095.
- L-Argininosuccinate <-> L-Arginine + Fumarate in the cytosol. 2-(Nomega-L-arginino)succinate arginine-lyase (fumarate-forming) (EC 4.3.2.1), encoded by lil:LA_2076.
- ATP + L-Aspartate + Citrulline -> PPi + AMP + 2 H+ + L-Argininosuccinate in the cytosol. ARGSS (EC 6.3.4.5), encoded by lic:LIC_13324.

Genes: lie:LIF_A3332, lie:LIF_A2468, ssob:DK181_03195, hgn:E6W36_08880, grc:GI584_06905, sod:Sant_1609, lie:LIF_A0194, red:roselon_00100, lil:LA_3801, lic:LIC_11790, pmut:DPM13_18890, pho:PH0771, kst:KSMBR1_2855, lec:LGMK_02530, hht:F506_08165, lil:LA_1511, lil:LA_1313, lis:LIL_12783, haxi:HAALTHF_04080n, fmi:F0R74_09270, lil:LA_1239, lil:LA_0727, ctc:CTC_01706, lil:LA_2076, caby:Cabys_2095, lic:LIC_13324

Subsystem: Alanine, aspartate and glutamate metabolism